One subsystem of S48_minglc_871_04-11-2021 (andreas-wagner-uzh/community-assembly-2022), a genome-scale metabolic model of an organism or community that the file does not name: 10 reactions.
The model file names no subsystems; reactions are grouped by the subsystem or pathway that their identifiers have in BiGG, VMH, KEGG or MetaCyc, so a group may be only a fragment of its pathway.

- NADP + urdglyc -> NADPH + H+ + oxur in the cytosol. (S)-Ureidoglycolate:NADP+ oxidoreductase, no gene assigned.
- ATP + ADP -> Phosphate + AppppA in the cytosol. ADP:ATP adenylyltransferase, no gene assigned.
- Phosphate + adn <-> Adenine + Ribose 1-phosphate in the cytosol. Adenosine:orthophosphate ribosyltransferase, no gene assigned.
- H2O + Acetyl adenylate -> AMP + Acetate in the cytosol. 5'-Acetylphosphoadenosine acylhydrolase, no gene assigned.
- ATP + NH3 + xmp -> PPi + AMP + GMP in the cytosol. Xanthosine-5'-phosphate:ammonia ligase (AMP-forming), no gene assigned.
- GTP + GMP -> H2O + gp4g in the cytosol. P1,P4-Bis(5'-nucleosyl)-tetraphosphate nucleotidohydrolase, no gene assigned.
- NADPH + H+ + GMP -> NADP + NH3 + imp in the cytosol. NADH:guanosine-5'-phosphate oxidoreductase(deaminating), no gene assigned.
- H2O + adn <-> NH3 + ins in the cytosol. Adenosine aminohydrolase, no gene assigned.
- 5aizc <-> CO2 + air in the cytosol. 1-(5-Phospho-D-ribosyl)-5-amino-4-imidazolecarboxylate carboxy-lyase, no gene assigned.
- Tetrahydrofolate + Formiminoglycine -> Glycine + 5-Formiminotetrahydrofolate in the cytosol. 5-Formiminotetrahydrofolate:glycine N-formiminotransferase, no gene assigned.

Subsystem: Purine metabolism